iCN718 strain model 497978.4: Purine metabolism
Organism: Acinetobacter baumannii strain 497978.4
41 reactions and 27 genes.

reaction | equation | compartment | EC | gene rule | PMID
5'-nucleotidase (AMP) | AMP C10H12N5O7P + H2O => Adenosine + Phosphate | cytosol | 3.1.3.5 | ABAYE1047 or ABAYE1886 | -
Adenosine deaminase | Adenosine + H2O + H+ => Inosine + Ammonium | cytosol | 3.5.4.4 | ABAYE2601 or ABAYE3101 | -
5'-nucleotidase (dAMP) | DAMP C10H12N5O6P + H2O <=> Deoxyadenosine + Phosphate | cytosol | 3.1.3.5, 3.1.3.89 | ABAYE1047 or ABAYE1886 | -
Deoxyadenosine deaminase | Deoxyadenosine + H2O + H+ <=> Deoxyinosine + Ammonium | cytosol | 3.5.4.4 | ABAYE2601 or ABAYE3101 | -
Nucleoside diphosphate kinase  ATPIDP | ATP C10H12N5O13P3 + IDP C10H11N4O11P2 <=> ADP C10H12N5O10P2 + ITP C10H11N4O14P3 | cytosol | 2.7.4.6 | ABAYE3267 | -
Nucleoside triphosphate pyrophosphorylase (itp) | H2O + ITP C10H11N4O14P3 => H+ + IMP + Diphosphate | cytosol | 3.6.1.-, 3.6.1.8, 3.6.1.9 | ABAYE3179 | -
5'-nucleotidase (IMP) | H2O + IMP => Inosine + Phosphate | cytosol | 3.1.3.5, 3.1.3.99 | ABAYE1047 or ABAYE1886 | -
Nucleoside-diphosphate kinase (ATP dIDP) | ATP C10H12N5O13P3 + DIDP; 2'-deoxyinosine-5'-diphosphate(3-) <=> ADP C10H12N5O10P2 + DITP(4-) | cytosol | 2.7.4.6 | ABAYE3267 | -
Nucleoside triphosphate pyrophosphorylase (ditp) | DITP(4-) + H2O => DIMP C10H12N4O7P + H+ + Diphosphate | cytosol | 3.6.1.-, 3.6.1.66 | ABAYE3179 | -
GTP diphosphokinase | ATP C10H12N5O13P3 + GTP C10H12N5O14P3 => AMP C10H12N5O7P + Guanosine 3'-diphosphate 5'-triphosphate + H+ | cytosol | 2.7.6.5 | ABAYE3181 | -
Guanosine-3',5'-bis(diphosphate) 3'-diphosphatase | H2O + Guanosine 3',5'-bis(diphosphate) <=> GDP C10H12N5O11P2 + Diphosphate | cytosol | 3.1.7.2 | ABAYE0310 | -
Adenylate kinase | AMP C10H12N5O7P + ATP C10H12N5O13P3 <=> 2 ADP C10H12N5O10P2 | cytosol | 2.7.4.3 | ABAYE2767 | -
Ribonucleoside-diphosphate reductase (ADP) | ADP C10H12N5O10P2 + Reduced thioredoxin => DADP C10H12N5O9P2 + H2O + Oxidized thioredoxin | cytosol | 1.17.4.1 | ABAYE3065 and ABAYE3067 | -
Nucleoside-diphosphate kinase (ATP:dADP) | ATP C10H12N5O13P3 + DADP C10H12N5O9P2 <=> ADP C10H12N5O10P2 + DATP C10H12N5O12P3 | cytosol | 2.7.4.6 | ABAYE3267 | -
Guanylate kinase  GMPdATP | DATP C10H12N5O12P3 + GMP C10H12N5O8P <=> DADP C10H12N5O9P2 + GDP C10H12N5O11P2 | cytosol | 2.7.4.8 | ABAYE0312 | -
Deoxyadenylate kinase | ATP C10H12N5O13P3 + DAMP C10H12N5O6P <=> ADP C10H12N5O10P2 + DADP C10H12N5O9P2 | cytosol | 2.7.4.11, 2.7.4.13, 2.7.4.3 | ABAYE2767 | -
Nucleoside-diphosphate kinase (ATP:GDP) | ATP C10H12N5O13P3 + GDP C10H12N5O11P2 <=> ADP C10H12N5O10P2 + GTP C10H12N5O14P3 | cytosol | 2.7.4.6 | ABAYE3267 | -
Ribonucleoside-diphosphate reductase (GDP) | GDP C10H12N5O11P2 + Reduced thioredoxin => DGDP C10H12N5O10P2 + H2O + Oxidized thioredoxin | cytosol | 1.17.4.1 | ABAYE3065 and ABAYE3067 | -
Deoxyguanylate kinase (dGMP:ATP) | ATP C10H12N5O13P3 + DGMP C10H12N5O7P <=> ADP C10H12N5O10P2 + DGDP C10H12N5O10P2 | cytosol | 2.7.4.12, 2.7.4.13, 2.7.4.8 | ABAYE0312 | -
Nucleoside-diphosphate kinase (ATP:dGDP) | ATP C10H12N5O13P3 + DGDP C10H12N5O10P2 <=> ADP C10H12N5O10P2 + DGTP C10H12N5O13P3 | cytosol | 2.7.4.6 | ABAYE3267 | -
Nucleoside triphosphate tripolyhydrolase | DGTP C10H12N5O13P3 + H2O => Deoxyguanosine + Inorganic triphosphate | cytosol | 3.1.5.1 | ABAYE0911 | -
5'-nucleotidase (dGMP) | DGMP C10H12N5O7P + H2O <=> Deoxyguanosine + Phosphate | cytosol | 3.1.3.5, 3.1.3.89 | ABAYE1047 or ABAYE1886 | -
Nucleoside triphosphate pyrophosphorylase (dgtp) | DGTP C10H12N5O13P3 + H2O => DGMP C10H12N5O7P + H+ + Diphosphate | cytosol | 3.6.1.-, 3.6.1.19, 3.6.1.9 | ABAYE3179 | -
ADPribose diphosphatase | ADPribose C15H21N5O14P2 + H2O => AMP C10H12N5O7P + 2 H+ + Alpha-D-Ribose 5-phosphate | cytosol | 3.6.1.13 | ABAYE3519 | -
Phosphoribosylpyrophosphate synthetase | ATP C10H12N5O13P3 + Alpha-D-Ribose 5-phosphate <=> AMP C10H12N5O7P + H+ + 5-Phospho-alpha-D-ribose 1-diphosphate | cytosol | 2.7.6.1 | ABAYE1789 or ABAYE2981 | -
Hypoxanthine phosphoribosyltransferase (Hypoxanthine) | Hypoxanthine + 5-Phospho-alpha-D-ribose 1-diphosphate => IMP + Diphosphate | cytosol | 2.4.2.8 | ABAYE3887 | -
Xanthine phosphoribosyltransferase | 5-Phospho-alpha-D-ribose 1-diphosphate + Xanthine => Diphosphate + Xanthosine 5'-phosphate | cytosol | 2.4.2.22, 2.4.2.8 | ABAYE3887 | -
5'-nucleotidase (XMP) | H2O + Xanthosine 5'-phosphate => Phosphate + Xanthosine | cytosol | 3.1.3.5 | ABAYE1047 or ABAYE1886 | -
Adenine phosphoribosyltransferase | Adenine + 5-Phospho-alpha-D-ribose 1-diphosphate <=> AMP C10H12N5O7P + Diphosphate | cytosol | 2.4.2.7, 2.4.2.8 | ABAYE3887 | -
Ap4A hydrolase | P1,P4-Bis(5'-adenosyl) tetraphosphate + H2O => 2 ADP C10H12N5O10P2 + 2 H+ | cytosol | 3.6.1.41 | ABAYE0491 | -
Hypoxanthine dehydrogenase | H2O + Hypoxanthine + NAD+ <=> H+ + NADH + Xanthine | cytosol | 1.17.1.4 | ABAYE1114 and ABAYE1115 | -
Xanthine dehydrogenase | H2O + NAD+ + Xanthine <=> H+ + NADH + Urate C5H4N4O3 | cytosol | 1.17.1.4 | ABAYE1114 and ABAYE1115 | -
Guanine deaminase | Guanine + H2O + H+ <=> Ammonium + Xanthine | cytosol | 3.5.4.3 | ABAYE2396 or ABAYE3885 | -
Polyphosphate phosphohydrolase | Guanosine 3,5-bis(diphosphate) + H+ + Phosphate => Guanosine 3'-diphosphate 5'-triphosphate + H2O | cytosol | - | ABAYE3154 | -
Nucleoside triphosphate pyrophosphorylase (gtp) | GTP C10H12N5O14P3 + H2O => GMP C10H12N5O8P + H+ + Diphosphate | cytosol | 3.6.1.-, 3.6.1.8, 3.6.1.9 | ABAYE3179 | -
5'-nucleotidase (GMP) | GMP C10H12N5O8P + H2O => Guanosine + Phosphate | cytosol | 3.1.3.5 | ABAYE1047 or ABAYE1886 | -
Nucleoside triphosphate pyrophosphorylase (xtp) | H2O + XTP => H+ + Diphosphate + Xanthosine 5'-phosphate | cytosol | 3.6.1.-, 3.6.1.66 | ABAYE3179 | -
Phosphoribosylaminoimidazole carboxylase | 5-amino-1-(5-phospho-D-ribosyl)imidazole + CO2 <=> 5-amino-1-(5-phospho-D-ribosyl)imidazole-4-carboxylate + H+ | cytosol | 4.1.1.21 | ABAYE1027 | -
ATPB | ATP C10H12N5O13P3 => ADP C10H12N5O10P2 + Phosphate | cytosol | - | ABAYE3296 | -
ATAH_1 | Allantoate + H2O + H+ <=> (-)-Ureidoglycolate + Urea CH4N2O | cytosol | - | ABAYE2292 | -
Ureidoglycolate hydrolase | H2O + 2 H+ + (-)-Ureidoglycolate => CO2 + Glyoxylate + 2 Ammonium | cytosol | 3.5.1.116, 3.5.3.19 | ABAYE0127 | -

Genes: ABAYE1789, ABAYE2981, ABAYE2601, ABAYE3101, ABAYE1047, ABAYE1886, ABAYE0312, ABAYE3267, ABAYE3887, ABAYE0911, ABAYE3181, ABAYE0310, ABAYE2767, ABAYE3065, ABAYE3067, ABAYE3519, ABAYE0491, ABAYE1114, ABAYE1115, ABAYE0127, ABAYE2396, ABAYE3885, ABAYE3154, ABAYE3179, ABAYE1027, ABAYE3296, ABAYE2292